One subsystem of Path2Models BMID000000142041, a genome-scale metabolic model of Streptococcus pneumoniae (strain AP200): 47 reactions and 12 genes.
The model assigns no subsystems; reactions are grouped by the KEGG pathway of their KEGG reaction, so a group may be only a fragment of its pathway. Arrows are two-way because the pipeline did not curate directions.

reaction | equation | compartment | EC | gene rule | PMID
Hexadecanoyl-[acyl-carrier protein]:malonyl-CoA C-acyltransferase(decarboxylating, oxoacyl- and enoyl-reducing) | H(+) + NADH(2-) + trans-Hexadec-2-enoyl-[acp] ⇌ NAD(+) + palmitoyl-[acyl-carrier protein] | intracellular | 1.3.1.9, 2.3.1.86 | SPAP_0437 | -
R07762 | CO(2) + 3-Oxostearoyl-[acp] + holo-[acyl-carrier protein] ⇌ carboxyacetyl-[acyl-carrier protein] + palmitoyl-[acyl-carrier protein] | intracellular | 2.3.1.179, 2.3.1.199, 2.3.1.41 | SPAP_0440 | -
Oleoyl-[acyl-carrier protein] hydrolase | H2O + palmitoyl-[acyl-carrier protein] ⇌ H(+) + palmitate + holo-[acyl-carrier protein] | intracellular | 2.3.1.85, 3.1.2.14 | SPAP_1439 | -
R08163 | stearate + holo-[acyl-carrier protein] ⇌ Octadecanoyl-[acyl-carrier protein] + H2O | intracellular | 3.1.2.14 | SPAP_1439 | -
R07765 | H(+) + NADH(2-) + (2E)-Octadecenoyl-[acp] ⇌ Octadecanoyl-[acyl-carrier protein] + NAD(+) | intracellular | 1.3.1.93 | SPAP_0437 | -
Tetradecanoyl-[acyl-carrier protein]:malonyl-CoA C-acyltransferase(decarboxylating, oxoacyl- and enoyl-reducing) | H(+) + NADH(2-) + trans-Tetradec-2-enoyl-[acp] ⇌ myristoyl-[acyl-carrier protein] + NAD(+) | intracellular | 1.3.1.9, 2.3.1.86 | SPAP_0437 | -
R08159 | H2O + myristoyl-[acyl-carrier protein] ⇌ H(+) + myristate + holo-[acyl-carrier protein] | intracellular | 3.1.2.14 | SPAP_1439 | -
Oleoyl-[acyl-carrier-protein] hydrolase | oleate + holo-[acyl-carrier protein] ⇌ Oleoyl-[acyl-carrier protein] + H2O | intracellular | 3.1.2.14 | SPAP_1439 | -
Dodecanoyl-[acyl-carrier-protein] hydrolase | H2O + a dodecanoyl-[acp] ⇌ H(+) + laurate + holo-[acyl-carrier protein] | intracellular | 3.1.2.14, 3.1.2.21 | SPAP_1439 | -
acetyl-CoA:[acyl-carrier-protein] S-acetyltransferase | CoA + acetyl-[acyl-carrier protein] ⇌ acetyl-CoA(4-) + holo-[acyl-carrier protein] | intracellular | 2.3.1.179, 2.3.1.180, 2.3.1.38, 2.3.1.41, 2.3.1.85, 2.3.1.86 | SPAP_0435 | -
Acyl-[acyl-carrier-protein]:malonyl-[acyl-carrier-protein] C-acyltransferase (decarboxylating) | acetyl-[acyl-carrier protein] + carboxyacetyl-[acyl-carrier protein] ⇌ acetoacetyl-[acyl-carrier protein] + CO(2) + holo-[acyl-carrier protein] | intracellular | 2.3.1.179, 2.3.1.180, 2.3.1.41, 2.3.1.85, 2.3.1.86 | SPAP_0435 or SPAP_0440 | -
Tetradecanoyl-[acyl-carrier protein]:malonyl-[acyl-carrier-protein] C-acyltransferase (decarboxylating) | CO(2) + 3-oxopalmitoyl-[acyl-carrier protein] + holo-[acyl-carrier protein] ⇌ carboxyacetyl-[acyl-carrier protein] + myristoyl-[acyl-carrier protein] | intracellular | 2.3.1.179, 2.3.1.180, 2.3.1.41, 2.3.1.85, 2.3.1.86 | SPAP_0440 | -
dodecanoyl-[acyl-carrier-protein]:malonyl-[acyl-carrier-protein] C-acyltransferase (decarboxylating) | CO(2) + 3-Oxotetradecanoyl-[acp] + holo-[acyl-carrier protein] ⇌ carboxyacetyl-[acyl-carrier protein] + a dodecanoyl-[acp] | intracellular | 2.3.1.179, 2.3.1.180, 2.3.1.41, 2.3.1.85, 2.3.1.86 | SPAP_0440 | -
Dodecanoyl-[acyl-carrier protein]:malonyl-CoA C-acyltransferase(decarboxylating, oxoacyl- and enoyl-reducing) | H(+) + NADH(2-) + trans-Dodec-2-enoyl-[acp] ⇌ a dodecanoyl-[acp] + NAD(+) | intracellular | 1.3.1.9, 2.3.1.86 | SPAP_0437 | -
Dodecanoyl-[acyl-carrier protein]: malonyl-CoA C-acyltransferase(decarboxylating, oxoacyl- and enoyl-reducing and thioester-hydrolysing) | H(+) + trans-Dodec-2-enoyl-[acp] + NADPH ⇌ NADP(+) + a dodecanoyl-[acp] | intracellular | 1.3.1.10, 2.3.1.85 | SPAP_0437 | -
R07763 | H(+) + 3-Oxostearoyl-[acp] + NADPH ⇌ 3-Hydroxyoctadecanoyl-[acp] + NADP(+) | intracellular | 1.1.1.100 | SPAP_0439 or SPAP_0769 | -
R07764 | H2O + (2E)-Octadecenoyl-[acp] ⇌ 3-Hydroxyoctadecanoyl-[acp] | intracellular | 4.2.1.134 | SPAP_0442 | -
(3R)-3-Hydroxypalmitoyl-[acyl-carrier-protein]:NADP+ oxidoreductase | H(+) + 3-oxopalmitoyl-[acyl-carrier protein] + NADPH ⇌ (3R)-3-Hydroxypalmitoyl-[acyl-carrier protein] + NADP(+) | intracellular | 1.1.1.100, 2.3.1.85, 2.3.1.86 | SPAP_0439 or SPAP_0769 | -
(3R)-3-Hydroxypalmitoyl-[acyl-carrier-protein] hydro-lyase | H2O + trans-Hexadec-2-enoyl-[acp] ⇌ (3R)-3-Hydroxypalmitoyl-[acyl-carrier protein] | intracellular | 2.3.1.85, 2.3.1.86, 4.2.1.59, 4.2.1.61 | SPAP_0442 | -
(3R)-3-Hydroxytetradecanoyl-[acyl-carrier-protein]:NADP+ oxidoreductase | H(+) + 3-Oxotetradecanoyl-[acp] + NADPH ⇌ (3R)-3-Hydroxytetradecanoyl-[acyl-carrier protein] + NADP(+) | intracellular | 1.1.1.100, 2.3.1.85, 2.3.1.86 | SPAP_0439 or SPAP_0769 | -
(3R)-3-Hydroxypalmitoyl-[acyl-carrier-protein] hydro-lyase | H2O + trans-Tetradec-2-enoyl-[acp] ⇌ (3R)-3-Hydroxytetradecanoyl-[acyl-carrier protein] | intracellular | 2.3.1.85, 2.3.1.86, 4.2.1.59, 4.2.1.61 | SPAP_0442 | -
(3R)-3-Hydroxydodecanoyl-[acyl-carrier-protein]:NADP+ oxidoreductase | H(+) + 3-Oxododecanoyl-[acp] + NADPH ⇌ (R)-3-Hydroxydodecanoyl-[acp] + NADP(+) | intracellular | 1.1.1.100, 2.3.1.85, 2.3.1.86 | SPAP_0439 or SPAP_0769 | -
(3R)-3-Hydroxybutanoyl-[acyl-carrier-protein] hydro-lyase | H2O + trans-Dodec-2-enoyl-[acp] ⇌ (R)-3-Hydroxydodecanoyl-[acp] | intracellular | 2.3.1.85, 2.3.1.86, 4.2.1.58, 4.2.1.59, 4.2.1.60, 4.2.1.61 | SPAP_0442 | -
(3R)-3-Hydroxydecanoyl-[acyl-carrier-protein]:NADP+ oxidoreductase | H(+) + 3-Oxodecanoyl-[acp] + NADPH ⇌ (3R)-3-Hydroxydecanoyl-[acyl-carrier protein] + NADP(+) | intracellular | 1.1.1.100, 2.3.1.85, 2.3.1.86 | SPAP_0439 or SPAP_0769 | -
(3R)-3-Hydroxybutanoyl-[acyl-carrier-protein] hydro-lyase | H2O + trans-Dec-2-enoyl-[acp] ⇌ (3R)-3-Hydroxydecanoyl-[acyl-carrier protein] | intracellular | 2.3.1.85, 2.3.1.86, 4.2.1.58, 4.2.1.59, 4.2.1.60, 4.2.1.61 | SPAP_0442 | -
(3R)-3-Hydroxyoctanoyl-[acyl-carrier-protein]:NADP+ oxidoreductase | H(+) + 3-Oxooctanoyl-[acp] + NADPH ⇌ (3R)-3-Hydroxyoctanoyl-[acyl-carrier protein] + NADP(+) | intracellular | 1.1.1.100, 2.3.1.85, 2.3.1.86 | SPAP_0439 or SPAP_0769 | -
(3R)-3-Hydroxybutanoyl-[acyl-carrier-protein] hydro-lyase | H2O + trans-Oct-2-enoyl-[acp] ⇌ (3R)-3-Hydroxyoctanoyl-[acyl-carrier protein] | intracellular | 2.3.1.85, 2.3.1.86, 4.2.1.58, 4.2.1.59, 4.2.1.61 | SPAP_0442 | -
(3R)-3-Hydroxyhexanoyl-[acyl-carrier-protein]:NADP+ oxidoreductase | H(+) + 3-Oxohexanoyl-[acp] + NADPH ⇌ (R)-3-Hydroxyhexanoyl-[acp] + NADP(+) | intracellular | 1.1.1.100, 2.3.1.85, 2.3.1.86 | SPAP_0439 or SPAP_0769 | -
(3R)-3-Hydroxybutanoyl-[acyl-carrier-protein] hydro-lyase | H2O + trans-Hex-2-enoyl-[acp] ⇌ (R)-3-Hydroxyhexanoyl-[acp] | intracellular | 2.3.1.85, 2.3.1.86, 4.2.1.58, 4.2.1.59 | SPAP_0442 | -
(3R)-3-Hydroxybutanoyl-[acyl-carrier protein]:NADP+ oxidoreductase | H(+) + acetoacetyl-[acyl-carrier protein] + NADPH ⇌ NADP(+) + (3R)-3-Hydroxybutanoyl-[acyl-carrier protein] | intracellular | 1.1.1.100, 2.3.1.85, 2.3.1.86 | SPAP_0439 or SPAP_0769 | -
(3R)-3-Hydroxybutanoyl-[acyl-carrier-protein] hydro-lyase | H2O + But-2-enoyl-[acyl-carrier protein] ⇌ (3R)-3-Hydroxybutanoyl-[acyl-carrier protein] | intracellular | 4.2.1.58, 4.2.1.59 | SPAP_0442 | -
Hexadecanoyl-[acyl-carrier protein:malonyl-CoA C-acyltransferase(decarboxylating, oxoacyl- and enoyl-reducing and thioester-hydrolysing) | H(+) + trans-Hexadec-2-enoyl-[acp] + NADPH ⇌ NADP(+) + palmitoyl-[acyl-carrier protein] | intracellular | 1.3.1.10, 2.3.1.85 | SPAP_0437 | -
Tetradecanoyl-[acyl-carrier protein]:malonyl-CoA C-acyltransferase(decarboxylating, oxoacyl- and enoyl-reducing and thioester-hydrolysing) | H(+) + trans-Tetradec-2-enoyl-[acp] + NADPH ⇌ NADP(+) + myristoyl-[acyl-carrier protein] | intracellular | 1.3.1.10, 2.3.1.85 | SPAP_0437 | -
Decanoyl-[acyl-carrier protein]:malonyl-CoA C-acyltransferase(decarboxylating, oxoacyl- and enoyl-reducing and thioester-hydrolysing) | H(+) + trans-Dec-2-enoyl-[acp] + NADPH ⇌ decanoyl-[acyl-carrier protein] + NADP(+) | intracellular | 1.3.1.10, 2.3.1.85 | SPAP_0437 | -
Decanoyl-[acyl-carrier protein]:malonyl-CoA C-acyltransferase(decarboxylating, oxoacyl- and enoyl-reducing) | H(+) + NADH(2-) + trans-Dec-2-enoyl-[acp] ⇌ decanoyl-[acyl-carrier protein] + NAD(+) | intracellular | 1.3.1.9, 2.3.1.86 | SPAP_0437 | -
Decanoyl-[acyl-carrier protein]:malonyl-[acyl-carrier-protein] C-acyltransferase (decarboxylating) | CO(2) + 3-Oxododecanoyl-[acp] + holo-[acyl-carrier protein] ⇌ decanoyl-[acyl-carrier protein] + carboxyacetyl-[acyl-carrier protein] | intracellular | 2.3.1.179, 2.3.1.180, 2.3.1.41, 2.3.1.85, 2.3.1.86 | SPAP_0440 | -
Octanoyl-[acyl-carrier protein]:malonyl-[acyl-carrier-protein] C-acyltransferase (decarboxylating) | CO(2) + 3-Oxodecanoyl-[acp] + holo-[acyl-carrier protein] ⇌ carboxyacetyl-[acyl-carrier protein] + octanoyl-[acyl-carrier protein] | intracellular | 2.3.1.179, 2.3.1.180, 2.3.1.41, 2.3.1.85, 2.3.1.86 | SPAP_0440 | -
hexanoyl-[acyl-carrier protein]:malonyl-[acyl-carrier-protein] C-acyltransferase (decarboxylating) | CO(2) + 3-Oxooctanoyl-[acp] + holo-[acyl-carrier protein] ⇌ carboxyacetyl-[acyl-carrier protein] + Hexanoyl-[acp] | intracellular | 2.3.1.179, 2.3.1.180, 2.3.1.41, 2.3.1.85, 2.3.1.86 | SPAP_0440 | -
Hexanoyl-[acyl-carrier protein]:malonyl-CoA C-acyltransferase(decarboxylating, oxoacyl- and enoyl-reducing) | H(+) + NADH(2-) + trans-Hex-2-enoyl-[acp] ⇌ Hexanoyl-[acp] + NAD(+) | intracellular | 1.3.1.9, 2.3.1.86 | SPAP_0437 | -
Hexanoyl-[acyl-carrier protein]:oxoacyl- and enoyl-reducing and thioester-hydrolysing) | H(+) + trans-Hex-2-enoyl-[acp] + NADPH ⇌ Hexanoyl-[acp] + NADP(+) | intracellular | 1.3.1.10, 2.3.1.85 | SPAP_0437 | -
Octanoyl-[acyl-carrier protein]:malonyl-CoA C-acyltransferase(decarboxylating, oxoacyl- and enoyl-reducing and thioester-hydrolysing) | H(+) + trans-Oct-2-enoyl-[acp] + NADPH ⇌ NADP(+) + octanoyl-[acyl-carrier protein] | intracellular | 1.3.1.10, 2.3.1.85 | SPAP_0437 | -
Butyryl-[acyl-carrier protein]:malonyl-CoA C-acyltransferase(decarboxylating, oxoacyl- and enoyl-reducing and thioester-hydrolysing) | H(+) + But-2-enoyl-[acyl-carrier protein] + NADPH ⇌ Butyryl-[acp] + NADP(+) | intracellular | 1.3.1.10 | SPAP_0437 | -
Butyryl-[acyl-carrier protein]:malonyl-CoA C-acyltransferase(decarboxylating, oxoacyl- and enoyl-reducing) | H(+) + NADH(2-) + But-2-enoyl-[acyl-carrier protein] ⇌ Butyryl-[acp] + NAD(+) | intracellular | 1.3.1.9, 2.3.1.86 | SPAP_0437 | -
butyryl-[acyl-carrier protein]:malonyl-[acyl-carrier-protein] C-acyltransferase (decarboxylating) | CO(2) + 3-Oxohexanoyl-[acp] + holo-[acyl-carrier protein] ⇌ carboxyacetyl-[acyl-carrier protein] + Butyryl-[acp] | intracellular | 2.3.1.179, 2.3.1.180, 2.3.1.41, 2.3.1.85, 2.3.1.86 | SPAP_0440 | -
Malonyl-CoA:[acyl-carrier-protein] S-malonyltransferase | CoA + carboxyacetyl-[acyl-carrier protein] ⇌ malonyl-CoA(5-) + holo-[acyl-carrier protein] | intracellular | 2.3.1.0, 2.3.1.39, 2.3.1.85, 2.3.1.86 | SPAP_0438 | -
Acetyl-CoA:carbon-dioxide ligase (ADP-forming) | H(+) + malonyl-CoA(5-) + ADP + phosphate ⇌ acetyl-CoA(4-) + ATP + bicarbonate | intracellular | 6.4.1.2 | SPAP_0441 or SPAP_0443 or SPAP_0444 or SPAP_0445 | -
Octanoyl-[acyl-carrier protein]:malonyl-CoA C-acyltransferase(decarboxylating, oxoacyl- and enoyl-reducing) | H(+) + NADH(2-) + trans-Oct-2-enoyl-[acp] ⇌ NAD(+) + octanoyl-[acyl-carrier protein] | intracellular | 1.3.1.9, 2.3.1.86 | SPAP_0437 | -

Subsystem: Fatty acid biosynthesis